AGORA2 Lachnoclostridium nov ERR1204033: Vitamin B6 metabolism
Organism: Lachnoclostridium nov ERR1204033
11 reactions and 7 genes.
Reactions are grouped by the subsystem they have in other AGORA2 strains.

- D-Erythrose 4-phosphate + Water + Nicotinamide adenine dinucleotide ⇌ 4-Phospho-D-erythronate + 2 proton + Nicotinamide adenine dinucleotide - reduced in the cytoplasm. Erythrose 4-phosphate dehydrogenase (EC 1.2.1.72), encoded by ERR1204033.contigs.RAST.CDS.3299 or ERR1204033.contigs.RAST.CDS.2610.
- Glyceraldehyde 3-phosphate + L-glutamine + D-ribulose 5-phosphate(2-) → L-glutamate + 3 Water + proton + hydrogenphosphate + Pyridoxal 5-phosphate in the cytoplasm. Pyridoxine biosynthesis glutamine amidotransferase (EC 2.4.2.-), no gene assigned.
- L-glutamate + 2-Oxo-3-hydroxy-4-phosphobutanoate ⇌ 2-Oxoglutarate + O-Phospho-4-hydroxy-L-threonine in the cytoplasm. O-Phospho-4-hydroxy-L-threonine:2-oxoglutarate aminotransferase (EC 2.6.1.52), encoded by ERR1204033.contigs.RAST.CDS.2991.
- Water + O-Phospho-4-hydroxy-L-threonine → 4-Hydroxy-L-threonine + hydrogenphosphate in the cytoplasm. 4-Hydroxy-L-threonine synthase (EC 4.2.3.1), encoded by ERR1204033.contigs.RAST.CDS.772.
- Nicotinamide adenine dinucleotide + O-Phospho-4-hydroxy-L-threonine ⇌ 2-Amino-3-oxo-4-phosphonooxybutyrate + proton + Nicotinamide adenine dinucleotide - reduced in the cytoplasm. NAD-dependent threonine 4-phosphate dehydrogenase (EC 1.1.1.262), encoded by ERR1204033.contigs.RAST.CDS.460.
- ATP + Pyridoxamine → ADP + proton + Pyridoxamine 5-phosphate in the cytoplasm. Pyridoxamine Kinase (EC 2.7.1.35), encoded by ERR1204033.contigs.RAST.CDS.1209.
- Water + O2 + Pyridoxamine 5-phosphate → Hydrogen peroxide + Ammonium + Pyridoxal 5-phosphate in the cytoplasm. Pyridoxamine 5-Phosphate Oxidase (EC 1.4.3.5), encoded by ERR1204033.contigs.RAST.CDS.1452.
- ATP + Pyridoxal → ADP + proton + Pyridoxal 5-phosphate in the cytoplasm. Pyridoxal Kinase (EC 2.7.1.35), encoded by ERR1204033.contigs.RAST.CDS.1209.
- ATP + Pyridoxine → ADP + proton + Pyridoxine 5-phosphate in the cytoplasm. Pyridoxine Kinase (EC 2.7.1.35), encoded by ERR1204033.contigs.RAST.CDS.1209.
- O2 + Pyridoxine 5-phosphate → Hydrogen peroxide + Pyridoxal 5-phosphate in the cytoplasm. Pyridoxine 5-Phosphate Oxidase (EC 1.4.3.5), encoded by ERR1204033.contigs.RAST.CDS.1452.
- Nicotinamide adenine dinucleotide + Pyridoxine 5-phosphate → proton + Nicotinamide adenine dinucleotide - reduced + Pyridoxal 5-phosphate in the cytoplasm. pyridoxine 5-phosphate oxidase (anaerboic (EC 1.4.3.5), no gene assigned.

Genes: ERR1204033.contigs.RAST.CDS.772, ERR1204033.contigs.RAST.CDS.3299, ERR1204033.contigs.RAST.CDS.2610, ERR1204033.contigs.RAST.CDS.2991, ERR1204033.contigs.RAST.CDS.1452, ERR1204033.contigs.RAST.CDS.460, ERR1204033.contigs.RAST.CDS.1209